Citric acid cycle in Escherichia coli EPECa14
Subsystem of AGORA2 Escherichia coli EPECa14, a genome-scale metabolic model of Escherichia coli EPECa14, version 2.01. It holds 25 reactions and 37 genes.

- Citrate <-> cis-Aconitate + H2O in the cytosol. aconitase (half-reaction A, Citrate hydro-lyase) (EC 4.2.1.3), encoded by ECEPECA14_RS23825 or (ECEPECA14_RS05070 and ECEPECA14_RS05070).
- cis-Aconitate + H2O <-> Isocitrate in the cytosol. aconitase (half-reaction B, Isocitrate hydro-lyase) (EC 4.2.1.3), encoded by ECEPECA14_RS23825 or (ECEPECA14_RS05070 and ECEPECA14_RS05070).
- Isocitrate + NAD+ -> 2-Oxoglutarate + CO2 + NADH in the cytosol. isocitrate dehydrogenase NAD irreversible, no gene assigned.
- 2-Oxoglutarate + H+ + Thiamine diphosphate -> 3-Carboxy-1-hydroxypropyl-ThPP + CO2 in the cytosol. 2-oxoglutarate dehydrogenase (EC 1.2.4.2), encoded by 670893.4.253_13.peg or 670893.4.4153_12.peg or 670893.4.4154_11.peg.
- 3-Carboxy-1-hydroxypropyl-ThPP + lipoamide <-> S-Succinyldihydrolipoamide + Thiamine diphosphate in the cytosol. 3-Carboxy-1-hydroxypropyl-ThPP:lipoamide (EC 1.2.4.2), encoded by 670893.4.253_13.peg or 670893.4.4153_12.peg or 670893.4.4154_11.peg.
- Isocitrate + NADP+ -> 2-Oxoglutarate + CO2 + NADPH in the cytosol. Isocitrate Dehydrogenase (NADP) (EC 1.1.1.42), encoded by 670893.4.4737_7.peg.
- Isocitrate -> glyoxylate + Succinate in the cytosol. Isocitrate lyase (EC 4.1.3.1), encoded by 670893.4.2455_41.peg.
- FAD + Succinate -> FADH2 + Fumarate in the cytosol. succinate dehydrogenase, no gene assigned.
- Fumarate + Menaquinol 8 -> Menaquinone 8 + Succinate in the cytosol. fumarate reductase (EC 1.3.99.1), encoded by 670893.4.2044_22.peg or 670893.4.2046_24.peg or 670893.4.2047_26.peg.
- L-malate + Menaquinone 8 -> Menaquinol 8 + Oxaloacetate in the cytosol. Malate dehydrogenase (menaquinone 8 as acceptor) (EC 1.1.5.4), encoded by 670893.4.5631_40.peg or 670893.4.5632_40.peg.
- L-malate + NAD+ <-> H+ + NADH + Oxaloacetate in the cytosol. Malate Dehydrogenase (EC 1.1.1.299, 1.1.1.37), encoded by 670893.4.2307_38.peg or 670893.4.3601_38.peg.
- ITP(3-) + Oxaloacetate -> CO2 + IDP(3-) + Phosphoenolpyruvate in the cytosol. ITP oxaloacetate carboxy lyase adding ITP phosphoenolpyruvate forming, irreversible, encoded by ECEPECA14_RS13775.
- Citrate + CoA + H+ <-> Acetyl-CoA + H2O + Oxaloacetate in the cytosol. Oxaloacetate synthase, reversible (EC 2.3.3.1, 2.3.3.3, 4.1.3.7), encoded by 670893.4.4161.peg.
- ATP + Oxaloacetate -> ADP + CO2 + Phosphoenolpyruvate in the cytosol. phosphoenolpyruvate carboxykinase (EC 4.1.1.49), encoded by ECEPECA14_RS08575.
- Menaquinone 8 + Succinate -> Fumarate + Menaquinol 8 in the cytosol. succinate dehydrogenase (irreversible) (menaquinone8), encoded by 670893.4.4158_33.peg or 670893.4.4159_29.peg.
- 2-Demethylmenaquinol 8 + Fumarate -> 2-Demethylmenaquinone 8 + Succinate in the cytosol. fumarate reductase (EC 1.3.99.1), encoded by 670893.4.2044_22.peg or 670893.4.2046_24.peg or 670893.4.2047_26.peg.
- Ubiquinone-8 + Succinate -> Fumarate + Ubiquinol-8 in the cytosol. succinate dehydrogenase (irreversible) (EC 1.3.5.2), encoded by 670893.4.4158_33.peg or 670893.4.4159_29.peg.
- Fumarate + Ubiquinol-8 -> Ubiquinone-8 + Succinate in the cytosol. fumarate reductase (EC 1.3.99.1), no gene assigned.
- ATP + CoA + Succinate <-> ADP + phosphate + Succinyl-CoA in the cytosol. succinyl-CoA synthetase (ADP-forming) (EC 6.2.1.5), encoded by 670893.4.4151_20.peg or 670893.4.4152_21.peg.
- dihydrolipoamide + Succinyl-CoA -> S-Succinyldihydrolipoamide + CoA in the cytosol. succinyl-CoA:enzyme N6-(dihydrolipoyl)lysine S-succinyltransferase, irreversible, encoded by 670893.4.253_13.peg or 670893.4.4153_12.peg or 670893.4.4154_11.peg.
- Fumarate + H2O <-> L-malate in the cytosol. Fumarase (EC 4.2.1.2), encoded by 670893.4.2064_36.peg or 670893.4.2135_34.peg or 670893.4.5014_34.peg or 670893.4.5015_36.peg.
- L-malate + Ubiquinone-8 -> Oxaloacetate + Ubiquinol-8 in the cytosol. Malate dehydrogenase (ubiquinone 8 as acceptor) (EC 1.1.5.4), encoded by 670893.4.5631_40.peg or 670893.4.5632_40.peg.
- L-malate + NAD+ -> CO2 + NADH + Pyruvate in the cytosol. malic enzyme (NAD) (EC 1.1.1.38), encoded by ECEPECA14_RS18795 or WP_000433464.1.
- Citrate -> Acetate + Oxaloacetate in the cytosol. Citrate Lyase (EC 4.1.3.6), encoded by ECEPECA14_RS06345 or ECEPECA14_RS06340 or ECEPECA14_RS06350.
- FADH2 + Ubiquinone-8 <-> FAD + Ubiquinol-8 in the cytosol. succinate dehyrdogenase (EC 1.3.99.1), encoded by ((WP_000775549.1 or ECEPECA14_RS16140 or ECEPECA14_RS06805) and (ECEPECA14_RS06810 or ECEPECA14_RS16135)) or ECEPECA14_RS06795 or ECEPECA14_RS06800.